De Novo Triacylglycerol Biosynthesis TG(i-24:0/a-17:0/21:0) (SMP0042895, PW043799)

Organism: Homo sapiens
Category: Metabolic

Description
A triglyceride (TG, triacylglycerol, TAG, or triacylglyceride) is an ester derived from glycerol and three fatty acids. Triglycerides are the main constituents of body fat in humans and other animals, as well as vegetable fat. They are also present in the blood to enable the bidirectional transference of adipose fat and blood glucose from the liver, and are a major component of human skin oils. (Wikipedia) De novo biosynthesis of triglycerides is also known as the phosphatidic acid pathway, and it is mainly associated with the liver and adipose tissue. All membrane-localized enzymes are coloured dark green in the image. First, dihydroxyacetone phosphate (or glycerone phosphate) from glycolysis is used by the cytosolic enzyme glycerol-3-phosphate dehydrogenase [NAD(+)] to synthesize sn-glycerol 3-phosphate. Second, the mitochondrial outer membrane enzyme glycerol-3-phosphate acyltransferase esterifies an acyl-group to the sn-1 position of sn-glycerol 3-phosphate to form 1-acyl-sn-glycerol 3-phosphate (lysophosphatidic acid or LPA). The next three steps are localized to the endoplasmic reticulum membrane. The enzyme 1-acyl-sn-glycerol-3-phosphate acyltransferase converts LPA into phosphatidic acid (1,2-diacyl-sn-glycerol 3-phosphate) by esterifying an acyl-group to the sn-2 position of the glycerol backbone. Next, magnesium-dependent phosphatidate phosphatase catalyzes the conversion of phosphatidic acid into diacylglycerol. Last, the enzyme diacylglycerol O-acyltransferase synthesizes triacylglycerol from diacylglycerol and a fatty acyl-CoA.

Steps
1. NADH + Dihydroxyacetone phosphate + Hydrogen Ion => NAD + Glycerol 3-phosphate; catalyst: Glycerol-3-phosphate dehydrogenase [NAD(+)], cytoplasmic (GPD1)
2. Isotetracosanoyl-CoA + Glycerol 3-phosphate => Coenzyme A + LPA(i-24:0/0:0); catalyst: Glycerol-3-phosphate acyltransferase 1, mitochondrial (GPAM)
3. Anteisoheptadecanoyl-CoA + LPA(i-24:0/0:0) => Coenzyme A + PA(i-24:0/a-17:0); catalyst: 1-acyl-sn-glycerol-3-phosphate acyltransferase alpha (AGPAT1)
4. Water + PA(i-24:0/a-17:0) => DG(i-24:0/a-17:0/0:0) + Phosphate; catalyst: Phosphatidate phosphatase LPIN1 (LPIN1)
5. Heneicosanoyl-CoA + DG(i-24:0/a-17:0/0:0) => Coenzyme A + TG(i-24:0/a-17:0/21:0); catalyst: Diacylglycerol O-acyltransferase 1 (DGAT1)

Linked pathways
Glycolysis via Dihydroxyacetone phosphate

Proteins
Glycerol-3-phosphate acyltransferase 1, mitochondrial (GPAM, Q9HCL2); Glycerol-3-phosphate dehydrogenase [NAD(+)], cytoplasmic (GPD1, P21695); 1-acyl-sn-glycerol-3-phosphate acyltransferase alpha (AGPAT1, Q99943); Diacylglycerol O-acyltransferase 1 (DGAT1, O75907); Phosphatidate phosphatase LPIN1 (LPIN1, Q14693)

Metabolites
Anteisoheptadecanoyl-CoA; Coenzyme A; DG(i-24:0/a-17:0/0:0); Dihydroxyacetone phosphate; Glycerol 3-phosphate; Heneicosanoyl-CoA; Hydrogen Ion; Isotetracosanoyl-CoA; LPA(i-24:0/0:0); NAD; NADH; PA(i-24:0/a-17:0); Phosphate; TG(i-24:0/a-17:0/21:0); Water

References
PMID 18238778, PMID 21873652, PMID 16214399, PMID 8944226, PMID 24549054, PMID 7772607, PMID 14702039, PMID 17974005